Pathway: Metabolic pathways - Miniopterus natalensis (Natal long-fingered bat) (part 10 of 14)
KEGG pathway mna01100
Organism: Miniopterus natalensis (Natal long-fingered bat) (Eukaryotes > Animals > Mammals > Chiroptera)
Derived from the reference map by orthology, which does not show that the pathway is active here.

## Further reactions
(Gal)1 (GlcNAc)3 (LFuc)1 (Man)3 (Asn)1 <=> (Gal)1 (GlcNAc)2 (LFuc)1 (Man)3 (Asn)1. G13057 + H2O <=> N-Acetyl-D-glucosamine + G13058 (R09323, EC 3.2.1.52). Catalysed by hexosaminidase: HEXD (107539084).
Indole-3-acetaldehyde <=> Indole-3-acetate. Indole-3-acetaldehyde + NAD+ + H2O <=> Indole-3-acetate + NADH + H+ (R02678, EC 1.2.1.3). Catalysed by aldehyde dehydrogenase (NAD+): ALDH3A2, ALDH2, ALDH16A1, ALDH1B1; aldehyde dehydrogenase family 9 member A1: ALDH9A1; aldehyde dehydrogenase family 7 member A1: ALDH7A1.
L-Tryptophan <=> Indolepyruvate. L-Tryptophan + H2O + Oxygen <=> Indolepyruvate + Ammonia + Hydrogen peroxide (R00677, EC 1.4.3.2). Catalysed by L-amino-acid oxidase: IL4I1, 107544363.
3,4-Dihydroxyphenylacetaldehyde <=> 3,4-Dihydroxyphenylacetate. 3,4-Dihydroxyphenylacetaldehyde + NAD+ + H2O <=> 3,4-Dihydroxyphenylacetate + NADH + H+ (R03300, EC 1.2.1.5). Catalysed by aldehyde dehydrogenase (NAD(P)+): ALDH3A1, 107537419, ALDH3B1.
3,4-Dihydroxyphenylacetaldehyde <=> 3,4-Dihydroxyphenylacetate. 3,4-Dihydroxyphenylacetaldehyde + NADP+ + H2O <=> 3,4-Dihydroxyphenylacetate + NADPH + H+ (R03302, EC 1.2.1.5). Catalysed by aldehyde dehydrogenase (NAD(P)+): ALDH3A1, 107537419, ALDH3B1.
L-Formylkynurenine <=> Formylanthranilate. L-Formylkynurenine + H2O <=> Formylanthranilate + L-Alanine (R03936, EC 3.7.1.3). Catalysed by kynureninase: KYNU.
Formylanthranilate <=> Anthranilate. Formylanthranilate + H2O <=> Formate + Anthranilate (R00988, EC 3.5.1.9). Catalysed by arylformamidase: AFMID.
Anthranilate <=> L-Kynurenine. L-Kynurenine + H2O <=> Anthranilate + L-Alanine (R00987, EC 3.7.1.3). Catalysed by kynureninase: KYNU.
L-Kynurenine <=> 4-(2-Aminophenyl)-2,4-dioxobutanoate. L-Kynurenine + 2-Oxoglutarate <=> 4-(2-Aminophenyl)-2,4-dioxobutanoate + L-Glutamate (R01956, EC 2.6.1.7). Catalysed by kynurenine---oxoglutarate transaminase / cysteine-S-conjugate beta-lyase / glutamine---phenylpyruvate transaminase: KYAT1, KYAT3; kynurenine/2-aminoadipate aminotransferase: AADAT.
3-Hydroxyanthranilate <=> Cinnavalininate. 2 3-Hydroxyanthranilate + 4 Oxygen <=> Cinnavalininate + 2 Superoxide + 2 Hydrogen peroxide + 2 H+ (R02670, EC 1.11.1.6). Catalysed by catalase: CAT.
Nicotinate D-ribonucleotide <=> Nicotinate. Nicotinate D-ribonucleotide + Diphosphate + ADP + Orthophosphate <=> Nicotinate + 5-Phospho-alpha-D-ribose 1-diphosphate + ATP + H2O + H+ (R01724, EC 6.3.4.21). Catalysed by nicotinate phosphoribosyltransferase: NAPRT (107544217).
Nicotinamide <=> 1-Methylnicotinamide. S-Adenosyl-L-methionine + Nicotinamide + H+ <=> S-Adenosyl-L-homocysteine + 1-Methylnicotinamide (R01269, EC 2.1.1.1). Catalysed by nicotinamide N-methyltransferase: NNMT (107534002).
1-Methylnicotinamide <=> N1-Methyl-4-pyridone-5-carboxamide. 1-Methylnicotinamide + Oxygen + H2O <=> N1-Methyl-4-pyridone-5-carboxamide + Hydrogen peroxide + H+ (R04085, EC 1.2.3.1). Catalysed by aldehyde oxidase: 107524097, 107524106, AOX1.
1-Methylnicotinamide <=> N1-Methyl-2-pyridone-5-carboxamide. 1-Methylnicotinamide + Oxygen + H2O <=> N1-Methyl-2-pyridone-5-carboxamide + Hydrogen peroxide + H+ (R08408, EC 1.2.3.1). Catalysed by aldehyde oxidase: 107524097, 107524106, AOX1.
Nicotinate D-ribonucleotide <=> Deamino-NAD+. Deamino-NAD+ + H2O <=> AMP + Nicotinate D-ribonucleotide (R03004, EC 3.6.1.22, 3.6.1.9). Catalysed by ectonucleotide pyrophosphatase/phosphodiesterase family member 1/3: ENPP1, ENPP3; NAD+ diphosphatase: NUDT12 (107544196), NUDT13 (107545807).
Nicotinate D-ribonucleotide <=> Nicotinate D-ribonucleoside. Nicotinate D-ribonucleotide + H2O <=> Nicotinate D-ribonucleoside + Orthophosphate (R03346, EC 3.1.3.5). Catalysed by 5'-nucleotidase: NT5C, NT5C2, NT5C1A, 107546367; 5'-nucleotidase: NT5E.
Nicotinate D-ribonucleoside <=> Nicotinate. Nicotinate D-ribonucleoside + Orthophosphate <=> Nicotinate + alpha-D-Ribose 1-phosphate + H+ (R02295, EC 2.4.2.1). Catalysed by purine-nucleoside phosphorylase: PNP.
Nicotinate D-ribonucleotide <=> Nicotinate D-ribonucleoside. Nicotinate D-ribonucleotide + ADP <=> Nicotinate D-ribonucleoside + ATP (R03347, EC 2.7.1.173). Catalysed by nicotinamide/nicotinate riboside kinase: NMRK2 (107525736), NMRK1 (107545015).
NAD+ <=> Nicotinamide. NAD+ + H2O <=> Nicotinamide + ADP-ribose (R00102, EC 3.2.2.5, 3.2.2.6). Catalysed by ADP-ribosyltransferase 2 / NAD+ glycohydrolase: 107533657; NAD(+) hydrolase SARM1: SARM1 (107528734).
NAD+ <=> NADP+. ATP + NAD+ <=> ADP + NADP+ (R00104, EC 2.7.1.23). Catalysed by NAD+ kinase: NADK (107540163), NADK2 (107546239).
NAD+ <=> Nicotinamide. NAD+ + Histone N6-acetyl-L-lysine + H2O <=> Nicotinamide + Histone-L-lysine + O-Acetyl-ADP-ribose + H+ (R10633, EC 2.3.1.286). Catalysed by NAD-dependent protein deacetylase sirtuin 1: SIRT1 (107526052); NAD-dependent protein deacetylase sirtuin 2: SIRT2 (107532201); NAD-dependent protein deacetylase sirtuin 3: SIRT3 (107544448); NAD-dependent protein deacetylase/lipoamidase sirtuin 4: SIRT4 (107528504); NAD-dependent protein deacetylase sirtuin 5: SIRT5 (107540371); NAD-dependent protein deacetylase sirtuin 6: SIRT6 (107525642); NAD-dependent protein deacetylase sirtuin 7: SIRT7 (107539061).
NAD+ <=> Nicotinamide. NAD+ + Protein N6-acetyl-L-lysine + H2O <=> Nicotinamide + Protein lysine + O-Acetyl-ADP-ribose + H+ (R10634, EC 2.3.1.286). Catalysed by NAD-dependent protein deacetylase sirtuin 1: SIRT1; NAD-dependent protein deacetylase sirtuin 2: SIRT2; NAD-dependent protein deacetylase sirtuin 3: SIRT3; NAD-dependent protein deacetylase/lipoamidase sirtuin 4: SIRT4; NAD-dependent protein deacetylase sirtuin 5: SIRT5; NAD-dependent protein deacetylase sirtuin 6: SIRT6; NAD-dependent protein deacetylase sirtuin 7: SIRT7.
NAD+ <=> NADP+. NADPH + NAD+ + H+ <=> NADP+ + NADH + H+ (R13176, EC 7.1.1.1). Catalysed by proton-translocating NAD(P)+ transhydrogenase: NNT (107526262).
dGDP <=> dGTP. dGTP + Pyruvate <=> dGDP + Phosphoenolpyruvate (R01858, EC 2.7.1.40). Catalysed by pyruvate kinase: PKM; pyruvate kinase isozymes R/L: PKLR.
dGDP <=> dGMP. ATP + dGMP <=> ADP + dGDP (R02090, EC 2.7.4.8). Catalysed by guanylate kinase: GUK1.
dCDP <=> dCMP. ATP + dCMP <=> ADP + dCDP (R01665, EC 2.7.4.14). Catalysed by UMP-CMP kinase: CMPK1; UMP-CMP kinase 2, mitochondrial: CMPK2.
dCDP <=> dCMP. dCDP + H2O <=> dCMP + Orthophosphate (R01667, EC 3.6.1.12). Catalysed by dCTP diphosphatase: DCTPP1.
Links Enzyme N6-(lipoyl)lysine + 4-Methyl-2-oxopentanoate and [Dihydrolipoyllysine-residue (2-methylpropanoyl)transferase] S-(3-methylbutanoyl)dihydrolipoyllysine. 4-Methyl-2-oxopentanoate + Enzyme N6-(lipoyl)lysine <=> [Dihydrolipoyllysine-residue (2-methylpropanoyl)transferase] S-(3-methylbutanoyl)dihydrolipoyllysine + CO2 (R01702, EC 1.2.4.4). Catalysed by 2-oxoisovalerate dehydrogenase E1 component subunit alpha: BCKDHA; 2-oxoisovalerate dehydrogenase E1 component subunit beta: BCKDHB.
L-Arginine <=> N(omega)-Hydroxyarginine. L-Arginine + Oxygen + NADPH + H+ <=> N(omega)-Hydroxyarginine + NADP+ + H2O (R00558, EC 1.14.13.39). Catalysed by nitric-oxide synthase, brain: NOS1 (107528483); nitric-oxide synthase, inducible: NOS2 (107533063); nitric-oxide synthase, endothelial: NOS3 (107524933).
N(omega)-Hydroxyarginine <=> Nitric oxide. NADPH + 2 N(omega)-Hydroxyarginine + 2 Oxygen + H+ <=> NADP+ + 2 Nitric oxide + 2 L-Citrulline + 2 H2O (R00111, EC 1.14.13.39). Catalysed by nitric-oxide synthase, brain: NOS1; nitric-oxide synthase, inducible: NOS2; nitric-oxide synthase, endothelial: NOS3.
4-Guanidinobutanoate <=> 4-Aminobutanoate. L-Arginine + 4-Aminobutanoate <=> L-Ornithine + 4-Guanidinobutanoate (R01989, EC 2.1.4.1). Catalysed by glycine amidinotransferase: GATM.
4-Aminobutanoate <=> Homocarnosine. ATP + L-Histidine + 4-Aminobutanoate <=> ADP + Orthophosphate + Homocarnosine (R01991, EC 6.3.2.11). Catalysed by carnosine synthase: CARNS1.
4-Aminobutanoate <=> Homocarnosine. Homocarnosine + H2O <=> 4-Aminobutanoate + L-Histidine (R01992, EC 3.4.13.18, 3.4.13.20). Catalysed by beta-Ala-His dipeptidase: CNDP1; cytosolic nonspecific dipeptidase: CNDP2.
4-Guanidinobutanoate <=> 4-Aminobutanoate. 4-Guanidinobutanoate + H2O <=> 4-Aminobutanoate + Urea (R01990, EC 3.5.3.7). Catalysed by taurocyamine/4-guanidinobutanoate/3-guanidinopropanoate hydrolase: AGMAT (107531569).
D-Arginine <=> 5-Guanidino-2-oxopentanoate. D-Arginine + H2O + Oxygen <=> 5-Guanidino-2-oxopentanoate + Ammonia + Hydrogen peroxide (R02923, EC 1.4.3.3). Catalysed by D-amino-acid oxidase: DAO.
L-Citrulline <=> L-Arginine. 2 L-Arginine + 4 Oxygen + 3 NADPH + 3 H+ <=> 2 Nitric oxide + 2 L-Citrulline + 3 NADP+ + 4 H2O (R00557, EC 1.14.13.39). Catalysed by nitric-oxide synthase, brain: NOS1; nitric-oxide synthase, inducible: NOS2; nitric-oxide synthase, endothelial: NOS3.
Pyridoxal phosphate <=> Pyridoxamine phosphate. Pyridoxamine phosphate + H2O + Oxygen <=> Pyridoxal phosphate + Ammonia + Hydrogen peroxide (R00277, EC 1.4.3.5). Catalysed by pyridoxamine 5'-phosphate oxidase: PNPO.
Pyridoxamine phosphate <=> Pyridoxamine. ATP + Pyridoxamine <=> ADP + Pyridoxamine phosphate (R02493, EC 2.7.1.35). Catalysed by pyridoxine kinase: PDXK.
Pyridoxamine phosphate <=> Pyridoxamine. Pyridoxamine + Orthophosphate <=> Pyridoxamine phosphate + H2O (R02494, EC 3.1.3.74). Catalysed by pyridoxal phosphatase: PDXP; pyridoxal phosphate phosphatase PHOSPHO2: PHOSPHO2.
D-Gluconic acid <=> D-Glucono-1,5-lactone. D-Glucono-1,5-lactone + H2O <=> D-Gluconic acid (R01519, EC 3.1.1.17). Catalysed by gluconolactonase: RGN.
D-Gluconic acid <=> 6-Phospho-D-gluconate. ATP + D-Gluconic acid <=> ADP + 6-Phospho-D-gluconate (R01737, EC 2.7.1.12). Catalysed by gluconokinase: IDNK (107544953).
Tryptamine <=> Indole-3-acetaldehyde. Tryptamine + H2O + Oxygen <=> Indole-3-acetaldehyde + Ammonia + Hydrogen peroxide (R02173, EC 1.4.3.22, 1.4.3.4). Catalysed by monoamine oxidase: MAOB, 107541464; diamine oxidase: AOC1 (107524935).
Tryptamine <=> N-Methyltryptamine. S-Adenosyl-L-methionine + Tryptamine <=> S-Adenosyl-L-homocysteine + N-Methyltryptamine (R02174, EC 2.1.1.49). Catalysed by methyltransferase: INMT (107544372).
Pregnenolone <=> 3beta-Hydroxypregn-5-en-20-one sulfate. Pregnenolone + Sulfate <=> 3beta-Hydroxypregn-5-en-20-one sulfate + H2O (R08942, EC 3.1.6.2). Catalysed by steryl-sulfatase: STS.
Pregnenolone <=> 3beta-Hydroxypregn-5-en-20-one sulfate. Pregnenolone + 3'-Phosphoadenylyl sulfate <=> 3beta-Hydroxypregn-5-en-20-one sulfate + Adenosine 3',5'-bisphosphate (R08978, EC 2.8.2.2). Catalysed by alcohol sulfotransferase: SULT2B1.
17alpha-Hydroxyprogesterone <=> Androstenedione. 17alpha-Hydroxyprogesterone + [Reduced NADPH---hemoprotein reductase] + Oxygen <=> Androstenedione + Acetate + [Oxidized NADPH---hemoprotein reductase] + H2O (R08518, EC 1.14.14.32). Catalysed by steroid 17alpha-monooxygenase / 17alpha-hydroxyprogesterone deacetylase: CYP17A1.
Androstenedione <=> 11beta-Hydroxyandrost-4-ene-3,17-dione. 2 Reduced adrenal ferredoxin + Androstenedione + Oxygen + 2 H+ <=> 11beta-Hydroxyandrost-4-ene-3,17-dione + 2 Oxidized adrenal ferredoxin + H2O (R02725, EC 1.14.15.4). Catalysed by steroid 11beta-monooxygenase: CYP11B2.
11beta-Hydroxyandrost-4-ene-3,17-dione <=> Adrenosterone. 11beta-Hydroxyandrost-4-ene-3,17-dione + NADP+ <=> Adrenosterone + NADPH + H+ (R04758, EC 1.1.1.146). Catalysed by corticosteroid 11-beta-dehydrogenase isozyme 1: HSD11B1.
Androstenedione <=> 5alpha-Androstane-3,17-dione. 5alpha-Androstane-3,17-dione + NADP+ <=> Androstenedione + NADPH + H+ (R10242, EC 1.3.1.22). Catalysed by 3-oxo-5-alpha-steroid 4-dehydrogenase 1: SRD5A1; 3-oxo-5-alpha-steroid 4-dehydrogenase 2: SRD5A2; 3-oxo-5-alpha-steroid 4-dehydrogenase 3 / polyprenol reductase: SRD5A3.
5alpha-Androstane-3,17-dione <=> Dihydrotestosterone. 5alpha-Androstane-3,17-dione + NADPH + H+ <=> Dihydrotestosterone + NADP+ (R13220, EC 1.1.1.51, 1.1.1.64). Catalysed by aldo-keto reductase family 1 member C3: 107542430, 107542432; testosterone 17beta-dehydrogenase (NADP+): HSD17B3.
5alpha-Androstane-3,17-dione <=> Dihydrotestosterone. 5alpha-Androstane-3,17-dione + NADH + H+ <=> Dihydrotestosterone + NAD+ (R13221, EC 1.1.1.51). Catalysed by aldo-keto reductase family 1 member C3: 107542430, 107542432.
Androsterone <=> 5alpha-Androstane-3,17-dione. Androsterone + NAD+ <=> 5alpha-Androstane-3,17-dione + NADH + H+ (R02476, EC 1.1.1.-). Catalysed by 11-cis-retinol dehydrogenase / 3alpha-hydroxysteroid dehydrogenase: RDH5; retinol dehydrogenase / 3alpha-hydroxysteroid dehydrogenase: DHRS9.
Androsterone <=> Androsterone glucuronide. Androsterone + UDP-glucuronate <=> Androsterone glucuronide + UDP (R02478, EC 2.4.1.17). Catalysed by glucuronosyltransferase: 107526767, 107530731, 107530733, 107541922, UGT2A2, 107541931, 107545721, 107545856.
Progesterone <=> 5beta-Pregnane-3,20-dione. 5beta-Pregnane-3,20-dione + Acceptor <=> Progesterone + Reduced acceptor (R02215, EC 1.3.99.6). Catalysed by 3-oxo-5-beta-steroid 4-dehydrogenase: AKR1D1.
Progesterone <=> 11beta-Hydroxyprogesterone. Progesterone + 2 Reduced ferredoxin + Oxygen + 2 H+ <=> 11beta-Hydroxyprogesterone + 2 Oxidized ferredoxin + H2O (R02218, EC 1.14.15.4). Catalysed by steroid 11beta-monooxygenase: CYP11B2.
11beta-Hydroxyprogesterone <=> Corticosterone. 11beta-Hydroxyprogesterone + [Reduced NADPH---hemoprotein reductase] + Oxygen <=> Corticosterone + [Oxidized NADPH---hemoprotein reductase] + H2O (R03849, EC 1.14.14.16). Catalysed by steroid 21-monooxygenase: CYP21A2.
Progesterone <=> 5beta-Pregnane-3,20-dione. Progesterone + NADPH + H+ <=> 5beta-Pregnane-3,20-dione + NADP+ (R02219, EC 1.3.1.3). Catalysed by 3-oxo-5-beta-steroid 4-dehydrogenase: AKR1D1.
Dehydroepiandrosterone <=> Dehydroepiandrosterone sulfate. Dehydroepiandrosterone sulfate + H2O <=> Dehydroepiandrosterone + Sulfate (R03404, EC 3.1.6.2). Catalysed by steryl-sulfatase: STS.
Dehydroepiandrosterone <=> Dehydroepiandrosterone sulfate. 3'-Phosphoadenylyl sulfate + Dehydroepiandrosterone <=> Adenosine 3',5'-bisphosphate + Dehydroepiandrosterone sulfate (R03405, EC 2.8.2.2). Catalysed by alcohol sulfotransferase: SULT2B1.
Estrone <=> Estrone 3-sulfate. 3'-Phosphoadenylyl sulfate + Estrone <=> Adenosine 3',5'-bisphosphate + Estrone 3-sulfate (R02350, EC 2.8.2.4). Catalysed by estrone sulfotransferase: 107541934.
Estrone <=> Estradiol-17beta. Estradiol-17beta + NAD+ <=> Estrone + NADH + H+ (R02352, EC 1.1.1.51, 1.1.1.62). Catalysed by 17beta-estradiol 17-dehydrogenase: HSD17B1 (107528936); aldo-keto reductase family 1 member C3: 107542430, 107542432; 17beta-estradiol 17-dehydrogenase / very-long-chain 3-oxoacyl-CoA reductase: HSD17B12 (107525487), 107536738; 17beta-estradiol 17-dehydrogenase / 3alpha(17beta)-hydroxysteroid dehydrogenase (NAD+): HSD17B2; 17beta-estradiol 17-dehydrogenase / 3alpha(17beta)-hydroxysteroid dehydrogenase (NAD+) / 3-oxoacyl-[acyl-carrier protein] reductase alpha subunit: HSD17B8; 17beta-estradiol 17-dehydrogenase / 3beta-hydroxysteroid 3-dehydrogenase: HSD17B7.
Estradiol-17beta <=> 19-Oxotestosterone. 19-Oxotestosterone + Oxygen + [Reduced NADPH---hemoprotein reductase] <=> Estradiol-17beta + Formate + [Oxidized NADPH---hemoprotein reductase] + H2O (R03087, EC 1.14.14.14). Catalysed by aromatase: CYP19A1.
19-Oxotestosterone <=> 19-Hydroxytestosterone. 19-Hydroxytestosterone + [Reduced NADPH---hemoprotein reductase] + Oxygen <=> 19-Oxotestosterone + [Oxidized NADPH---hemoprotein reductase] + 2 H2O (R04761, EC 1.14.14.14). Catalysed by aromatase: CYP19A1.
19-Hydroxytestosterone <=> Testosterone. Testosterone + [Reduced NADPH---hemoprotein reductase] + Oxygen <=> 19-Hydroxytestosterone + [Oxidized NADPH---hemoprotein reductase] + H2O (R02501, EC 1.14.14.14). Catalysed by aromatase: CYP19A1.
Testosterone <=> Androstenediol. Testosterone + H+ + NADH <=> Androstenediol + NAD+ (R02499, EC 1.1.1.145, 5.3.3.1). Catalysed by 3beta-hydroxy-Delta5-steroid dehydrogenase / steroid Delta-isomerase: HSD3B2.
Androstenediol <=> Dehydroepiandrosterone. Androstenediol + NAD+ <=> Dehydroepiandrosterone + NADH + H+ (R03406, EC 1.1.1.51). Catalysed by aldo-keto reductase family 1 member C3: 107542430, 107542432.
Androstenediol <=> Dehydroepiandrosterone. Androstenediol + NADP+ <=> Dehydroepiandrosterone + NADPH + H+ (R03407, EC 1.1.1.51). Catalysed by aldo-keto reductase family 1 member C3: 107542430, 107542432.
Estradiol-17beta <=> Estriol. Estradiol-17beta + H+ + Oxygen + NADPH <=> Estriol + NADP+ + H2O (R03089, EC 1.14.14.1). Catalysed by cytochrome P450 family 1 subfamily A1: 107535216.
Estriol <=> 16alpha-Hydroxyestrone. Estriol + NAD+ <=> 16alpha-Hydroxyestrone + NADH + H+ (R04681, EC 1.1.1.62). Catalysed by 17beta-estradiol 17-dehydrogenase: HSD17B1; 17beta-estradiol 17-dehydrogenase / very-long-chain 3-oxoacyl-CoA reductase: HSD17B12, 107536738; 17beta-estradiol 17-dehydrogenase / 3alpha(17beta)-hydroxysteroid dehydrogenase (NAD+): HSD17B2; 17beta-estradiol 17-dehydrogenase / 3alpha(17beta)-hydroxysteroid dehydrogenase (NAD+) / 3-oxoacyl-[acyl-carrier protein] reductase alpha subunit: HSD17B8; 17beta-estradiol 17-dehydrogenase / 3beta-hydroxysteroid 3-dehydrogenase: HSD17B7.
Estriol <=> 16alpha-Hydroxyestrone. Estriol + NADP+ <=> 16alpha-Hydroxyestrone + NADPH + H+ (R04682, EC 1.1.1.62). Catalysed by 17beta-estradiol 17-dehydrogenase: HSD17B1; 17beta-estradiol 17-dehydrogenase / very-long-chain 3-oxoacyl-CoA reductase: HSD17B12, 107536738; 17beta-estradiol 17-dehydrogenase / 3alpha(17beta)-hydroxysteroid dehydrogenase (NAD+): HSD17B2; 17beta-estradiol 17-dehydrogenase / 3alpha(17beta)-hydroxysteroid dehydrogenase (NAD+) / 3-oxoacyl-[acyl-carrier protein] reductase alpha subunit: HSD17B8; 17beta-estradiol 17-dehydrogenase / 3beta-hydroxysteroid 3-dehydrogenase: HSD17B7.
Estrone <=> Estradiol-17beta. Estradiol-17beta + NADP+ <=> Estrone + NADPH + H+ (R02353, EC 1.1.1.51, 1.1.1.62). Catalysed by 17beta-estradiol 17-dehydrogenase: HSD17B1; aldo-keto reductase family 1 member C3: 107542430, 107542432; 17beta-estradiol 17-dehydrogenase / very-long-chain 3-oxoacyl-CoA reductase: HSD17B12, 107536738; 17beta-estradiol 17-dehydrogenase / 3alpha(17beta)-hydroxysteroid dehydrogenase (NAD+): HSD17B2; 17beta-estradiol 17-dehydrogenase / 3alpha(17beta)-hydroxysteroid dehydrogenase (NAD+) / 3-oxoacyl-[acyl-carrier protein] reductase alpha subunit: HSD17B8; 17beta-estradiol 17-dehydrogenase / 3beta-hydroxysteroid 3-dehydrogenase: HSD17B7.
Estrone <=> 16alpha-Hydroxyestrone. Estrone + H+ + Oxygen + NADPH <=> 16alpha-Hydroxyestrone + NADP+ + H2O (R02356, EC 1.14.14.1). Catalysed by cytochrome P450 family 3 subfamily A: 107540865, 107540873.
Thymine <=> Thymidine. Thymidine + Orthophosphate <=> Thymine + 2-Deoxy-D-ribose 1-phosphate (R01570, EC 2.4.2.4). Catalysed by thymidine phosphorylase: TYMP (107536035).
Thymidine <=> dTMP. ATP + Thymidine <=> ADP + dTMP (R01567, EC 2.7.1.21). Catalysed by thymidine kinase: TK1 (107532011), TK2 (107537195).
dTMP <=> dTDP. dTDP + H2O <=> dTMP + Orthophosphate (R02092, EC 3.6.1.5). Catalysed by apyrase: ENTPD3, ENTPD8, ENTPD1.
dTDP <=> dTTP. dTTP + H2O <=> dTDP + Orthophosphate (R02095, EC 3.6.1.5). Catalysed by apyrase: ENTPD3, ENTPD8, ENTPD1.
dTTP <=> dTMP. dTTP + H2O <=> dTMP + Diphosphate (R11323, EC 3.6.1.9, 3.6.1.-). Catalysed by ectonucleotide pyrophosphatase/phosphodiesterase family member 1/3: ENPP1, ENPP3; putative bifunctional nucleoside triphosphate pyrophosphatase / methyltransferase: ASMTL.
Thymidine <=> dTMP. dTMP + H2O <=> Thymidine + Orthophosphate (R01569, EC 3.1.3.5, 3.1.3.89). Catalysed by 5'-nucleotidase: NT5C, NT5C2, NT5C1A, 107546367; 5'-deoxynucleotidase: HDDC2; 5'-nucleotidase: NT5E.
iGb3-Cer + UDP-N-acetyl-D-galactosamine <=> iGb4-Cer. UDP-N-acetyl-D-galactosamine + iGb3-Cer <=> UDP + iGb4-Cer (R11321, EC 2.4.1.79). Catalysed by galactosylgalactosylglucosylceramide beta-D-acetylgalactosaminyltransferase: B3GALNT1.
iGb4-Cer + UDP-N-acetyl-D-galactosamine <=> (Gal)2 (GalNAc)2 (Glc)1 (Cer)1. UDP-N-acetyl-D-galactosamine + iGb4-Cer <=> UDP + G02977 (R11322, EC 2.4.1.88). Catalysed by globoside alpha-N-acetylgalactosaminyltransferase: GBGT1 (107524628).
Thomsen-Friedenreich antigen <=> Sialyl T antigen. CMP-N-acetylneuraminate + Thomsen-Friedenreich antigen <=> CMP + Sialyl T antigen (R05913, EC 2.4.3.4). Catalysed by beta-galactoside alpha-2,3-sialyltransferase (sialyltransferase 4A): ST3GAL1 (107539559); beta-galactoside alpha-2,3-sialyltransferase (sialyltransferase 4B): ST3GAL2 (107524516).
Sialyl T antigen <=> (Gal)1 (GalNAc)1 (Neu5Ac)2 (Ser/Thr)1. CMP-N-acetylneuraminate + Sialyl T antigen <=> CMP + G00027 (R05914, EC 2.4.3.3, 2.4.3.7). Catalysed by N-acetylgalactosaminide alpha-2,6-sialyltransferase (sialyltransferase 7C): ST6GALNAC3 (107540092); N-acetylgalactosaminide alpha-2,6-sialyltransferase (sialyltransferase 7D): ST6GALNAC4 (107535596); alpha-N-acetylgalactosaminide alpha-2,6-sialyltransferase (sialyltransferase 7A): ST6GALNAC1 (107536587); alpha-N-acetylgalactosaminide alpha-2,6-sialyltransferase (sialyltransferase 7B): ST6GALNAC2 (107536586).
(GalNAc)1 (GlcNAc)1 (Ser/Thr)1 <=> (Gal)1 (GalNAc)1 (GlcNAc)1 (Ser/Thr)1. UDP-D-galactose + G00031 <=> UDP + G00032 (R07628, EC 2.4.1.-). Catalysed by beta-1,4-galactosyltransferase 5: B4GALT5.
Biotin <=> Biotinyl-5'-AMP. ATP + Biotin <=> Diphosphate + Biotinyl-5'-AMP (R01074, EC 6.3.4.10, 6.3.4.11, 6.3.4.15, 6.3.4.9). Catalysed by biotin---protein ligase: HLCS (107543170).
Biotinyl-5'-AMP <=> Holo-[carboxylase]. Biotinyl-5'-AMP + Apo-[carboxylase] <=> AMP + Holo-[carboxylase] (R05145, EC 6.3.4.10, 6.3.4.11, 6.3.4.15, 6.3.4.9). Catalysed by biotin---protein ligase: HLCS.
HCO3- <=> CO2. HCO3- + H+ <=> CO2 + H2O (R10092, EC 4.2.1.1). Catalysed by carbonic anhydrase: CA5A (107525210), 107526483, CA3 (107526500), CA5B (107529514), CA8 (107533112), CA12 (107533764), CA7 (107537499), CA6 (107538342), CA14 (107539144), CA9 (107545046); carbonic anhydrase 2: CA2 (107526484); carbonic anhydrase 4: CA4 (107530824).
Starch <=> alpha-D-Glucose. Starch + H2O <=> D-Glucose + Starch (R01790, EC 3.2.1.3). Catalysed by maltase-glucoamylase: MGAM2, MGAM.
Starch <=> Dextrin. Starch <=> Dextrin + Maltose (R02112, EC 3.2.1.1). Catalysed by alpha-amylase: AMY2B (107537180).
Maltodextrin <=> Maltose. Maltodextrin + H2O <=> Maltose (R11262, EC 3.2.1.1). Catalysed by alpha-amylase: AMY2B.
Maltose <=> D-Glucose. Maltose + H2O <=> 2 D-Glucose (R00028, EC 3.2.1.20). Catalysed by maltase-glucoamylase: MGAM2, MGAM; lysosomal alpha-glucosidase: GAA; neutral alpha-glucosidase C: GANC.
S-Adenosyl-L-homocysteine <=> S-Adenosyl-L-methionine. S-Adenosyl-L-methionine + Glycine <=> S-Adenosyl-L-homocysteine + Sarcosine (R00367, EC 2.1.1.20). Catalysed by glycine N-methyltransferase: GNMT (107536922).
6-Pyruvoyltetrahydropterin <=> 6-Lactoyl-5,6,7,8-tetrahydropterin. 6-Lactoyl-5,6,7,8-tetrahydropterin + NADP+ <=> 6-Pyruvoyltetrahydropterin + NADPH + H+ (R04285, EC 1.1.1.184, 1.1.1.21). Catalysed by aldehyde reductase: AKR1B1, AKR1B10; carbonyl reductase 1: 107533500.
6-Lactoyl-5,6,7,8-tetrahydropterin <=> Tetrahydrobiopterin. Tetrahydrobiopterin + NADP+ <=> 6-Lactoyl-5,6,7,8-tetrahydropterin + NADPH + H+ (R01813, EC 1.1.1.153). Catalysed by sepiapterin reductase: SPR.
Tetrahydrobiopterin <=> Dihydrobiopterin. Dihydrobiopterin + NADH + H+ <=> Tetrahydrobiopterin + NAD+ (R01793, EC 1.5.1.34). Catalysed by dihydropteridine reductase: QDPR (107527118).
7,8-Dihydrobiopterin <=> Sepiapterin. 7,8-Dihydrobiopterin + NADP+ <=> Sepiapterin + NADPH + H+ (R02975, EC 1.1.1.153, 1.1.1.184). Catalysed by sepiapterin reductase: SPR; carbonyl reductase 1: 107533500.
Tetrahydrobiopterin <=> Dihydrobiopterin. Dihydrobiopterin + NADPH + H+ <=> Tetrahydrobiopterin + NADP+ (R01794, EC 1.5.1.34). Catalysed by dihydropteridine reductase: QDPR.
Tetrahydrobiopterin <=> 4a-Hydroxytetrahydrobiopterin. L-Phenylalanine + Tetrahydrobiopterin + Oxygen <=> L-Tyrosine + 4a-Hydroxytetrahydrobiopterin (R07211, EC 1.14.16.1). Catalysed by phenylalanine-4-hydroxylase: PAH.
4a-Hydroxytetrahydrobiopterin <=> Dihydrobiopterin. 4a-Hydroxytetrahydrobiopterin <=> Dihydrobiopterin + H2O (R04734, EC 4.2.1.96). Catalysed by 4a-hydroxytetrahydrobiopterin dehydratase: PCBD2 (107525381), PCBD1 (107543944).
Tetrahydrobiopterin <=> 4a-Hydroxytetrahydrobiopterin. L-Tyrosine + Tetrahydrobiopterin + Oxygen <=> 3,4-Dihydroxy-L-phenylalanine + 4a-Hydroxytetrahydrobiopterin (R07212, EC 1.14.16.2). Catalysed by tyrosine 3-monooxygenase: TH.
Tetrahydrobiopterin <=> 4a-Hydroxytetrahydrobiopterin. L-Tryptophan + Tetrahydrobiopterin + Oxygen <=> 5-Hydroxy-L-tryptophan + 4a-Hydroxytetrahydrobiopterin (R07213, EC 1.14.16.4). Catalysed by tryptophan 5-monooxygenase: TPH2, TPH1.
Tetrahydrobiopterin <=> 6-(1'-Hydroxy-2'-oxopropyl)-tetrahydropterin. Tetrahydrobiopterin + NADP+ <=> 6-(1'-Hydroxy-2'-oxopropyl)-tetrahydropterin + NADPH + H+ (R11764, EC 1.1.1.21). Catalysed by aldehyde reductase: AKR1B1, AKR1B10.
6-(1'-Hydroxy-2'-oxopropyl)-tetrahydropterin <=> 6-Pyruvoyltetrahydropterin. 6-(1'-Hydroxy-2'-oxopropyl)-tetrahydropterin + NADP+ <=> 6-Pyruvoyltetrahydropterin + NADPH + H+ (R11763, EC 1.1.1.153, 1.1.1.213). Catalysed by sepiapterin reductase: SPR; aldo-keto reductase family 1 member C3: 107542430, 107542432.
Tetrahydrobiopterin <=> 7,8-Dihydrobiopterin. Tetrahydrobiopterin + NADP+ <=> 7,8-Dihydrobiopterin + NADPH + H+ (R11765, EC 1.5.1.3). Catalysed by dihydrofolate reductase: DHFR, 107543707.
Naringenin <=> Naringenin 7-O-beta-D-glucoside. Naringenin 7-O-beta-D-glucoside + H2O <=> Naringenin + beta-D-Glucose (R13081, EC 3.2.1.21). Catalysed by beta-glucosidase: 107541224.
N-Acetylneuraminate <=> N-Acetyl-D-mannosamine. N-Acetylneuraminate <=> N-Acetyl-D-mannosamine + Pyruvate (R01811, EC 4.1.3.3). Catalysed by N-acetylneuraminate lyase: NPL (107546277).
Tyramine <=> 4-Hydroxyphenylacetaldehyde. Tyramine + H2O + Oxygen <=> 4-Hydroxyphenylacetaldehyde + Ammonia + Hydrogen peroxide (R02382, EC 1.4.3.21, 1.4.3.4). Catalysed by monoamine oxidase: MAOB, 107541464; primary-amine oxidase: 107528920, AOC2.
Very-long-chain acyl-CoA <=> Very-long-chain trans-2,3-dehydroacyl-CoA. Very-long-chain acyl-CoA + NADP+ <=> Very-long-chain trans-2,3-dehydroacyl-CoA + NADPH + H+ (R10828, EC 1.3.1.93). Catalysed by very-long-chain enoyl-CoA reductase: TECR (107542369).
1,3-Diaminopropane <=> 3-Aminopropanal. 1,3-Diaminopropane + Oxygen + H2O <=> 3-Aminopropanal + Ammonia + Hydrogen peroxide (R03139, EC 1.4.3.21). Catalysed by primary-amine oxidase: 107528920, AOC2.
(S)-4-Hydroxymandelonitrile <=> Dhurrin. Dhurrin + H2O <=> (S)-4-Hydroxymandelonitrile + beta-D-Glucose (R10035, EC 3.2.1.21). Catalysed by beta-glucosidase: 107541224.
Sphinganine <=> Sphinganine 1-phosphate. ATP + Sphinganine <=> ADP + Sphinganine 1-phosphate (R02976, EC 2.7.1.91). Catalysed by sphingosine kinase: SPHK2, SPHK1.
Sphinganine 1-phosphate <=> Ethanolamine phosphate. Sphinganine 1-phosphate <=> Ethanolamine phosphate + Hexadecanal (R02464, EC 4.1.2.27). Catalysed by sphinganine-1-phosphate aldolase: SGPL1.
Ethanolamine phosphate <=> Acetaldehyde. Ethanolamine phosphate + H2O <=> Acetaldehyde + Ammonia + Orthophosphate (R00748, EC 4.2.3.2). Catalysed by ethanolamine-phosphate phospho-lyase: ETNPPL (107534375).
Sphinganine <=> Dihydroceramide. Dihydroceramide + H2O <=> Fatty acid + Sphinganine (R06518, EC 3.5.1.23). Catalysed by dihydroceramidase: ACER3 (107524447); acid ceramidase: ASAH1; neutral ceramidase: ASAH2.
Sphinganine <=> Sphinganine 1-phosphate. Sphinganine 1-phosphate + H2O <=> Sphinganine + Orthophosphate (R06520, EC 3.1.3.4). Catalysed by phospholipid phosphatase: PLPP1, PLPP3, PLPP2; sphingosine-1-phosphate phosphatase 1: SGPP1 (107545698); sphingosine-1-phosphate phosphotase 2: SGPP2 (107526694).
Phytosphingosine <=> Phytoceramide. Phytoceramide + H2O <=> Fatty acid + Phytosphingosine (R06528, EC 3.5.1.23). Catalysed by acid ceramidase: ASAH1; neutral ceramidase: ASAH2.
N-Acylsphingosine <=> Ceramide 1-phosphate. ATP + N-Acylsphingosine <=> ADP + Ceramide 1-phosphate (R01495, EC 2.7.1.138). Catalysed by ceramide kinase: CERK (107539750).
